KBase model GCF_000145035.1: Ubiquinone and other terpenoid-quinone biosynthesis
Organism: Butyrivibrio proteoclasticus B316
12 reactions and 5 genes.
The model file names no subsystems; reactions are grouped by the subsystem or pathway that their identifiers have in BiGG, VMH, KEGG or MetaCyc, so a group may be only a fragment of its pathway.

1. L-Tyrosine:2-oxoglutarate aminotransferase, EC 2.6.1.1, 2.6.1.5, 2.6.1.57
   2-Oxoglutarate + L-Tyrosine <=> L-Glutamate + p-hydroxyphenylpyruvate  (cytosol)
   Genes: (BPR_RS14390 and BPR_RS13365 and BPR_RS02740) or BPR_RS13365 or BPR_RS12090
   KEGG R00734

2. all-trans-octaprenyl-diphosphate:4-hydroxybenzoate 3-octaprenyltransferase, EC 2.5.1.-, 2.5.1.39
   4-Hydroxybenzoate + Farnesylfarnesylgeraniol => PPi + H+ + 3-Octaprenyl-4-hydroxybenzoate  (cytosol)
   KEGG R05615

3. 3-octaprenyl-4-hydroxybenzoate carboxy-lyase, EC 4.1.1.-
   H+ + 3-Octaprenyl-4-hydroxybenzoate => CO2 + 2-Octaprenylphenol  (cytosol)
   KEGG R04986

4. rxn03394, EC 1.14.13.-
   NADPH + O2 + H+ + 2-Octaprenylphenol => H2O + NADP + 2-Octaprenyl-6-hydroxyphenol  (cytosol)
   Genes: BPR_RS10230
   KEGG R04987

5. S-adenosyl-L-methionine:3-(all-trans-octaprenyl)benzene-1,2-diol 2-O-methyltransferase, EC 2.1.1.222
   S-Adenosyl-L-methionine + 2-Octaprenyl-6-hydroxyphenol => S-Adenosyl-homocysteine + H+ + 2-Octaprenyl-6-methoxyphenol  (cytosol)
   KEGG R04988

6. Chorismate hydroxymutase, EC 5.4.4.2, 5.4.99.6
   Chorismate => Isochorismate  (cytosol)
   KEGG R01717

7. (1R,6R)-6-hydroxy-2-succinylcyclohexa-2,4-diene-1-carboxylate hydrolyase (2-succinylbenzoate-forming), EC 4.2.1.113
   SHCHC => H2O + Succinylbenzoate  (cytosol)
   KEGG R04031

8. O-Succinylbenzoate:CoA ligase (AMP-forming), EC 6.2.1.26
   ATP + CoA + Succinylbenzoate => PPi + AMP + H+ + Succinylbenzoyl-CoA  (cytosol)
   KEGG R04030

9. O-Succinylbenzoyl-CoA 1,4-dihydroxy-2-naphthoate-lyase, EC 4.1.3.36
   Succinylbenzoyl-CoA => CoA + 1-4-Dihydroxy-2-naphthoate  (cytosol)
   KEGG R04150

10. rxn03397_c0, EC 2.1.1.201
   S-Adenosyl-L-methionine + 2-Octaprenyl-6-methoxy-1,4-benzoquinone => S-Adenosyl-homocysteine + H+ + 2-Octaprenyl-3-methyl-6-methoxy-1,4-benzoquinone  (cytosol)
   KEGG R04990

11. 2-Octaprenyl-3-methyl-6-methoxy-1,4-benzoquinone ,NADPH2:oxygen oxidoreductase, EC 1.14.13.-
   NADPH + O2 + H+ + 2-Octaprenyl-3-methyl-6-methoxy-1,4-benzoquinone => H2O + NADP + 2-Octaprenyl-3-methyl-5-hydroxy-6-methoxy-1,4-benzoquinone  (cytosol)
   KEGG R06146

12. 3-demethylubiquinone-9 3-o-methyltransferase, EC 2.1.1.64
   S-Adenosyl-L-methionine + 2-Octaprenyl-3-methyl-5-hydroxy-6-methoxy-1,4-benzoquinone => S-Adenosyl-homocysteine + H+ + Ubiquinone-8  (cytosol)
   KEGG R05614